Ethylbenzene degradation - Stutzerimonas stutzeri 28a24
KEGG pathway pstt00642
Organism: Stutzerimonas stutzeri 28a24 (Prokaryotes > Bacteria > other Gammaproteobacteria > Stutzerimonas)
Genes are placed on KEGG's reference pathway by orthology. The organism may not use every step.
Only part of this genome's gene assignments is listed here.
Class: Metabolism > Xenobiotics biodegradation and metabolism

[Reactions]
Benzoylacetyl-CoA => Acetyl-CoA + Benzoyl-CoA. Benzoylacetyl-CoA + CoA <=> Benzoyl-CoA + Acetyl-CoA (R05506, EC 2.3.1.16). Catalysed by acetyl-CoA acyltransferase: CH92_08140, fadA (CH92_13765).
